GCF_964063155.1_Pediococcus_parvulus_IOEB-9646_protein_gapfilled_noO2_appliedMedium (Shinzen31/content): Riboflavin metabolism
Organism: an organism or community that the file does not name
3 reactions and 2 genes.
The model file names no subsystems; reactions are grouped by the subsystem or pathway that their identifiers have in BiGG, VMH, KEGG or MetaCyc, so a group may be only a fragment of its pathway.

1. ATP:riboflavin 5'-phosphotransferase, EC 2.7.1.26
   Riboflavin + ATP -> FMN + ADP + H+  (cytosol)
   Genes: WP_367365775.1

2. ATP:FMN adenylyltransferase, EC 2.7.7.2
   ATP + FMN -> FAD + PPi  (cytosol)
   Genes: WP_367365775.1

3. pyrimidine phosphatase, EC 3.1.3.-, 3.1.3.104
   5-Amino-6--5-phosphoribitylaminouracil + H2O -> 4--1-D-Ribitylamino-5-aminouracil + Phosphate  (cytosol)
   Genes: WP_057784839.1